1796635.16 (emmamglass/ProbioticsAndWomensHealth): Tryptophan metabolism
Organism: Longicatena caecimuris
4 reactions and 5 genes.
The model file names no subsystems; reactions are grouped by the subsystem or pathway that their identifiers have in BiGG, VMH, KEGG or MetaCyc, so a group may be only a fragment of its pathway.
Gene identifiers with a prefix, such as lagg:B0E33_10030, appear to be sequence matches in KEGG and can belong to other species.

1. Indole Acetamide Hydrolase (rxn38702_c), EC 3.5.1.4
   Indole-3-acetamide + H2O => Indoleacetate + NH3  (cytosol)
   Genes: lagg:B0E33_10030 or vei:Veis_0353 or cad:Curi_c17470

2. Indole-3-acetaldehyde:NAD+ oxidoreductase (rxn31901_c), EC 1.2.1.3
   Indoleacetaldehyde + H2O + NAD <=> NADH + 2 H+ + Indoleacetate  (cytosol)
   Genes: erb:A4V01_08695

3. 5-Hydroxyindoleacetaldehyde:NAD+ oxidoreductase (rxn33432_c), EC 1.2.1.3
   5-Hydroxyindoleacetaldehyde + H2O + NAD <=> 5-Hydroxyindoleacetate + NADH + 2 H+  (cytosol)
   Genes: erb:A4V01_08695

4. 2-Aminomuconate Aminohydrolase (rxn02743_c), EC 3.5.99.5
   o-Aminomuconate + H2O => 4-Oxalocrotonate + NH3  (cytosol)
   Genes: xba:C7S18_00565

Genes: lagg:B0E33_10030, vei:Veis_0353, cad:Curi_c17470, erb:A4V01_08695, xba:C7S18_00565